Pyrimidine synthesis in Escherichia coli PA47
Subsystem of AGORA2 Escherichia coli PA47, a genome-scale metabolic model of Escherichia coli PA47, version 2.01. It holds 23 reactions and 17 genes.

reaction | equation | compartment | EC | gene rule | PMID
Carbamoyl-Phosphate Synthase (Glutamine-Hydrolysing) | 2 ATP + L-glutamine + H2O + Bicarbonate -> 2 ADP + Carbamoyl phosphate + L-glutamate + 2 H+ + phosphate | cytosol | 6.3.5.5 | 1005512.3.208_4.peg or 1005512.3.209_1.peg | -
aspartate carbamoyltransferase | L-aspartate + Carbamoyl phosphate -> N-Carbamoyl-L-aspartate + H+ + phosphate | cytosol | 2.1.3.2 | 1005512.3.5065_5.peg | -
Dihydroorotase | (S)-dihydroorotate + H2O <-> N-Carbamoyl-L-aspartate + H+ | cytosol | 3.5.2.3 | 1005512.3.1546_6.peg | -
CTP Synthase (Glutamine) | ATP + L-glutamine + H2O + UTP -> ADP + CTP + L-glutamate + 2 H+ + phosphate | cytosol | 6.3.4.2 | 1005512.3.3510_19.peg | -
dihydoorotic acid dehydrogenase (quinone8) | (S)-dihydroorotate + Ubiquinone-8 -> Orotate + Ubiquinol-8 | cytosol | 1.3.5.2 | 1005512.3.1236_12.peg | -
Orotidine-5-phosphate pyrophosphate phosphoribosyltransferase | Orotate + 5-Phospho-alpha-D-ribose 1-diphosphate -> Orotidine 5-phosphate + Diphosphate | cytosol | 2.4.2.10 | 1005512.3.4284_13.peg | -
Orotidine-5-Phosphate Decarboxylase | H+ + Orotidine 5-phosphate -> CO2 + UMP | cytosol | 4.1.1.23 | 1005512.3.1837_14.peg | -
dihydroorotic acid (menaquinone-8) | (S)-dihydroorotate + Menaquinone 8 -> Menaquinol 8 + Orotate | cytosol | 1.3.5.2 | 1005512.3.1236_12.peg | -
Uridine Kinase (ATP:Uridine) | ATP + Uridine -> ADP + H+ + UMP | cytosol | 2.7.1.213, 2.7.1.48 | BC45_RS11600 | -
cytidine kinase (dCTP:Cytidine) | Cytidine + dCTP -> CMP + dCDP + H+ | cytosol | 2.7.1.48 | BC45_RS11600 | -
cytidine kinase (dUTP:Cytidine) | Cytidine + dUTP -> CMP + dUDP + H+ | cytosol | 2.7.1.48 | BC45_RS11600 | -
cytidine kinase (dATP:Cytidine) | Cytidine + dATP -> CMP + dADP + H+ | cytosol | 2.7.1.48 | BC45_RS11600 | -
cytidine kinase (dGTP:Cytidine) | Cytidine + dGTP -> CMP + dGDP + H+ | cytosol | 2.7.1.48 | BC45_RS11600 | -
cytidine kinase (dTTP:Cytidine) | Cytidine + dTTP -> CMP + dTDP + H+ | cytosol | 2.7.1.48 | BC45_RS11600 | -
uridine kinase (GTP:Uridine) | GTP + Uridine -> GDP + H+ + UMP | cytosol | 2.7.1.48 | BC45_RS11600 | -
uridine kinase (ITP:Uridine) | ITP(3-) + Uridine -> H+ + IDP(3-) + UMP | cytosol | 2.7.1.48 | BC45_RS11600 | -
uridine kinase (UTP:Uridine) | Uridine + UTP -> H+ + UDP + UMP | cytosol | 2.7.1.48 | BC45_RS11600 | -
uridine kinase (dCTP:Uridine) | dCTP + Uridine -> dCDP + H+ + UMP | cytosol | 2.7.1.48 | BC45_RS11600 | -
uridine kinase (dUTP:Uridine) | dUTP + Uridine -> dUDP + H+ + UMP | cytosol | 2.7.1.48 | BC45_RS11600 | -
uridine kinase (dATP:Uridine) | dATP + Uridine -> dADP + H+ + UMP | cytosol | 2.7.1.48 | BC45_RS11600 | -
uridine kinase (dGTP:Uridine) | dGTP + Uridine -> dGDP + H+ + UMP | cytosol | 2.7.1.48 | BC45_RS11600 | -
uridine kinase (dTTP:Uridine) | dTTP + Uridine -> dTDP + H+ + UMP | cytosol | 2.7.1.48 | BC45_RS11600 | -
yUMP synthetase | alpha-D-Ribose 5-phosphate + uracil <-> H2O + Pseudouridine 5-phosphate | cytosol | 4.2.1.70 | (BC45_RS06320 and BC45_RS10035) or (BC45_RS16475 and BC45_RS16900 and BC45_RS15705 and BC45_RS08770 and BC45_RS22855 and BC45_RS10670) | -